2702.348 (emmamglass/Gardnerella-Interactions): Lysine biosynthesis
Organism: Gardnerella vaginalis
10 reactions and 23 genes.
The model file names no subsystems; reactions are grouped by the subsystem or pathway that their identifiers have in BiGG, VMH, KEGG or MetaCyc, so a group may be only a fragment of its pathway.
Gene identifiers with a prefix, such as lrr:N134_06735, appear to be sequence matches in KEGG and can belong to other species.

reaction | equation | compartment | EC | gene rule | PMID
Acetyl-L,L-diaminopimelate aminotransferase | 2-Oxoglutarate + N-acetyl-LL-2,6-diaminopimelate <=> L-2-Acetamido-6-oxopimelate + L-Glutamate | cytosol | 2.6.1.- | lrr:N134_06735 or lrr:N134_00255 or lrt:LRI_1289 or lrt:LRI_1164 | -
2-Aminoadipic Aminotransferase | L-2-Aminoadipate + 2-Oxoglutarate <=> 2-Oxoadipate + L-Glutamate | cytosol | 2.6.1.39 | lre:Lreu_0310 or bpro:PMF13cell1_04093 or mas:Mahau_2250 | -
N-Succinyl-LL-2,6-diaminoheptanedioate amidohydrolase | N-Succinyl-L-2,6-diaminopimelate + H2O <=> Succinate + LL-2,6-Diaminopimelate | cytosol | 3.5.1.18 | lre:Lreu_1544 or lrr:N134_01970 or smc:SmuNN2025_0212 or stv:V470_09210 or bsol:FSW04_09220 or lcu:PL11_006070 or sazo:D1868_05610 or sik:K710_1617 | -
N6-Acetyl-LL-2,6-diaminoheptanedioate amidohydrolase | N-acetyl-LL-2,6-diaminopimelate + H2O <=> LL-2,6-Diaminopimelate + Acetate | cytosol | 3.5.1.47 | lrr:N134_03390 | -
DAPE | LL-2,6-Diaminopimelate <=> meso-2,6-Diaminopimelate | cytosol | 5.1.1.7 | lor:AYI71_03410 | -
DAP-decarboxylase | H+ + meso-2,6-Diaminopimelate => CO2 + L-Lysine | cytosol | 4.1.1.20 | lru:HMPREF0538_21855 | -
Succinyl-Coa:2,3,4,5-Tetrahydropyridine-2,6-Dicarboxylate N-Succinyltransferase | tetrahydrodipicolinate + H2O + Succinyl-CoA <=> N-Succinyl-L-2-amino-6-oxopimelate + CoA | cytosol | 2.3.1.117 | lre:Lreu_0613 or lme:LEUM_0668 | -
UDP-N-acetylmuramoyl-L-alanyl-D-glutamyl-meso-2,6-diaminopimeloyl-D-alanyl-D-alanine synthetase | Ala-Ala + UDP-N-acetylmuramoyl-L-alanyl-D-gamma-glutamyl-meso-2-6-diaminopimelate + ATP <=> ADP + Phosphate + H+ + UDP-N-acetylmuramoyl-L-alanyl-D-glutamyl-6-carboxy-L-lysyl-D-alanyl- D-alanine | cytosol | 6.3.2.10, 6.3.2.15 | kim:G3T16_04170 or lre:Lreu_0243 | -
(S)-2,3,4,5-tetrahydropyridine-2,6-dicarboxylate:NAD(P)+ oxidoreductase | NAD + tetrahydrodipicolinate <=> Dihydrodipicolinate + NADH + H+ | cytosol | 1.3.1.26 | lor:AYI71_03380 | -
(S)-2,3,4,5-tetrahydropyridine-2,6-dicarboxylate:NAD(P)+ oxidoreductase | NADP + tetrahydrodipicolinate <=> NADPH + H+ + Dihydrodipicolinate | cytosol | 1.3.1.26 | lor:AYI71_03380 | -